One subsystem of Physcomitrella_patens_SEED_model (dengxiao01/model_contorl), a genome-scale metabolic model of Physcomitrium patens: 3 reactions and 10 genes.
The model file names no subsystems; reactions are grouped by the subsystem or pathway that their identifiers have in BiGG, VMH, KEGG or MetaCyc, so a group may be only a fragment of its pathway.

reaction | equation | compartment | EC | gene rule | PMID
octanoyl CoA ligase d0 | ATP + CoA + octanoate => PPi + AMP + H+ + Octanoyl-CoA | stroma_0 | 6.2.1.3 | Phpat.021G009300.1 or Phpat.005G076600.1 or Phpat.021G034400.1 or Phpat.003G088100.1 or Phpat.018G070800.1 or Phpat.016G060900.1 or Phpat.006G042200.1 or Phpat.022G030000.1 or Phpat.005G029400.1 or Phpat.012G072600.1 | -
octanoyl CoA ligase r0 | ATP + CoA + octanoate => PPi + AMP + H+ + Octanoyl-CoA | endoplasmic_Reticulum_0 | 6.2.1.3 | Phpat.021G009300.1 or Phpat.005G076600.1 or Phpat.021G034400.1 or Phpat.003G088100.1 or Phpat.018G070800.1 or Phpat.016G060900.1 or Phpat.006G042200.1 or Phpat.022G030000.1 or Phpat.005G029400.1 or Phpat.012G072600.1 | -
octanoyl CoA ligase x0 | ATP + CoA + octanoate => PPi + AMP + H+ + Octanoyl-CoA | peroxisome_0 | 6.2.1.3 | Phpat.021G009300.1 or Phpat.005G076600.1 or Phpat.021G034400.1 or Phpat.003G088100.1 or Phpat.018G070800.1 or Phpat.016G060900.1 or Phpat.006G042200.1 or Phpat.022G030000.1 or Phpat.005G029400.1 or Phpat.012G072600.1 | -

Genes: Phpat.021G009300.1, Phpat.005G076600.1, Phpat.021G034400.1, Phpat.003G088100.1, Phpat.018G070800.1, Phpat.016G060900.1, Phpat.006G042200.1, Phpat.022G030000.1, Phpat.005G029400.1, Phpat.012G072600.1

Subsystem: octane oxidation